Bacteroides fragilis 638R (maitevs/proyecto_redes): Terpenoid backbone biosynthesis
Organism: Bacteroides fragilis 638R
7 reactions and 3 genes.
The model file names no subsystems; reactions are grouped by the subsystem or pathway that their identifiers have in BiGG, VMH, KEGG or MetaCyc, so a group may be only a fragment of its pathway.

1. 4-hydroxy-3-methylbut-2-enyl diphosphate reductase (NADP), reversible (DMPPS2r)
   2 H+ + NADPH + 1-hydroxy-2-methyl-2-(E)-butenyl 4-diphosphate <=> H2O + NADP+ + Dimethylallyl diphosphate  (cytosol)
   Genes: 862962.26.peg.3705

2. 1-deoxy-D-xylulose reductoisomerase, reversible (DXPRIr)
   1-deoxy-D-xylulose 5-phosphate + H+ + NADPH <=> 2-C-methyl-D-erythritol 4-phosphate + NADP+  (cytosol)
   Genes: 862962.26.peg.3656

3. Isopentenyl-diphosphateNAD(P)+ oxidoreductase (IPDPS2)
   H+ + 1-hydroxy-2-methyl-2-(E)-butenyl 4-diphosphate + NADPH => H2O + Isopentenyl diphosphate + NADP+  (cytosol)
   Genes: 862962.26.peg.3705

4. Geranylgeranyltranstransferase (GGTT), EC 2.5.1.81
   2-trans,6-trans,10-trans-geranylgeranyl diphosphate(3-) + Isopentenyl diphosphate => All-trans-Pentaprenyl diphosphate + Diphosphate  (cytosol)
   Genes: 862962.26.peg.91

5. Trans-pentaprenyltranstransferase (PPTT), EC 2.5.1.-
   Isopentenyl diphosphate + All-trans-Pentaprenyl diphosphate => Diphosphate + All-trans-Hexaprenyl diphosphate + H+  (cytosol)
   Genes: 862962.26.peg.91

6. All-trans-Heptaprenyltransferase (HETT)
   All-trans-Heptaprenyl diphosphate + Isopentenyl diphosphate => All-trans-Octaprenyl diphosphate + Diphosphate  (cytosol)
   Genes: 862962.26.peg.91

7. Hexaprenyl-pyrophosphate-synthase (IPFPHS)
   Farnesyl diphosphate + 3 Isopentenyl diphosphate => All-trans-Hexaprenyl diphosphate + 3 Diphosphate  (cytosol)